SRR9219875.asm1 (Gibbons-Lab/2021_microbiome_course_data): Cell Envelope Biosynthesis, Cellulose Metabolism
Organism: an organism or community that the file does not name
3 reactions.
The model file names no subsystems; reactions are grouped by the subsystem or pathway that their identifiers have in BiGG, VMH, KEGG or MetaCyc, so a group may be only a fragment of its pathway.

1. Cellulose synthase  UDP forming (CELLS)
   H2O [cytosol] + 4 UDPglucose [cytosol] => Cellulose (n=4 repeating units) [periplasm] + 4 H+ [cytosol] + 4 UDP [cytosol]

2. Endo 1 4 D glucanase cellolose (CELASEpp)
   Cellulose (n=4 repeating units) + H2O => 2 Cellobiose  (periplasm)

3. Beta glucosidase  periplasmic (BGLApp)
   Cellobiose + H2O => 2 D-Glucose  (periplasm)